A KEGG organism pathway
Organism: Phaeobacter inhibens 2.10 (Prokaryotes > Bacteria > Alphaproteobacteria > Phaeobacter)
Projected from a reference pathway through KEGG orthologs, so not all of it need apply to this organism.

[Reactions]
* Homogentisate => 4-Maleylacetoacetate. Homogentisate + Oxygen <=> 4-Maleylacetoacetate (R02519, EC 1.13.11.5). Catalysed by homogentisate 1,2-dioxygenase: hmgA (PGA2_c30420).
* 4-Maleylacetoacetate <=> 4-Fumarylacetoacetate (R03181, EC 5.2.1.2). Catalysed by maleylacetoacetate isomerase: PGA2_c30480.
* 4-Fumarylacetoacetate => Fumarate + Acetoacetate. Acetoacetate + Fumarate <=> 4-Fumarylacetoacetate + H2O (R01364, EC 3.7.1.2). Catalysed by fumarylacetoacetase: fah (PGA2_c30430).
* Acrylonitrile => Acrylamide. Acrylamide <=> Acrylonitrile + H2O (R05379, EC 4.2.1.84). Catalysed by nitrile hydratase subunit alpha: nthA (PGA2_c21900); nitrile hydratase subunit beta: nthB (PGA2_c21890).
* Acrylamide => Acrylic acid. Acrylic acid + Ammonia <=> Acrylamide + H2O (R05551, EC 3.5.1.4). Catalysed by amidase: PGA2_c11890, PGA2_c19150.
* Phenylacetonitrile => 2-Phenylacetamide. Phenylacetonitrile + H2O <=> 2-Phenylacetamide (R07854, EC 4.2.1.84). Catalysed by nitrile hydratase subunit alpha: nthA; nitrile hydratase subunit beta: nthB.
* 2-Phenylacetamide => Phenylacetic acid. 2-Phenylacetamide + H2O <=> Phenylacetic acid + Ammonia (R02540, EC 3.5.1.4). Catalysed by amidase: PGA2_c11890, PGA2_c19150.

This pathway is Styrene degradation - Phaeobacter inhibens 2.10.
KEGG pathway pgl00643
Class: Metabolism > Xenobiotics biodegradation and metabolism
